Sulfur cycle - Allocoprococcus comes
KEGG pathway ccom01320
Organism: Allocoprococcus comes (Prokaryotes > Bacteria > Clostridia > Allocoprococcus)
Genes are placed on KEGG's reference pathway by orthology. The organism may not use every step.
Class: Pathway map

[Reactions]
Hydrogen sulfide => L-Cysteine. O-Acetyl-L-serine + Hydrogen sulfide <=> L-Cysteine + Acetate (R00897, EC 2.5.1.47). Catalysed by cysteine synthase: cysK (I6K69_04360).

[Modules complete in this genome]
Cysteine biosynthesis, serine => cysteine (M00021)
